# Cardiolipin Biosynthesis CL(11:0/17:0/23:0/23:0) (SMP0259381)

Organism: Mus musculus
Category: Metabolite Pathway / Metabolic

## Summary
Cardiolipin (CL) is an important component of the inner mitochondrial membrane where it constitutes about 20% of the total lipid composition. It is essential for the optimal function of numerous enzymes that are involved in mitochondrial energy metabolism (Wikipedia). Cardiolipin biosynthesis occurs mainly in the mitochondria, but there also exists an alternative synthesis route for CDP-diacylglycerol that takes place in the endoplasmic reticulum. This second route may supplement this pathway. All membrane-localized enzymes are coloured dark green in the image. First, dihydroxyacetone phosphate (or glycerone phosphate) from glycolysis is used by the cytosolic enzyme glycerol-3-phosphate dehydrogenase [NAD(+)] to synthesize sn-glycerol 3-phosphate. Second, the mitochondrial outer membrane enzyme glycerol-3-phosphate acyltransferase esterifies an acyl-group to the sn-1 position of sn-glycerol 3-phosphate to form 1-acyl-sn-glycerol 3-phosphate (lysophosphatidic acid or LPA). Third, the enzyme 1-acyl-sn-glycerol-3-phosphate acyltransferase converts LPA into phosphatidic acid (PA or 1,2-diacyl-sn-glycerol 3-phosphate) by esterifying an acyl-group to the sn-2 position of the glycerol backbone. PA is then transferred to the inner mitochondrial membrane to continue cardiolipin synthesis. Fourth, magnesium-dependent phosphatidate cytidylyltransferase catalyzes the conversion of PA into CDP-diacylglycerol. Fifth, CDP-diacylglycerol--glycerol-3-phosphate 3-phosphatidyltransferase synthesizes phosphatidylglycerophosphate (PGP). Sixth, phosphatidylglycerophosphatase and protein-tyrosine phosphatase dephosphorylates PGP to form phosphatidylglycerol (PG). Last, cardiolipin synthase catalyzes the synthesis of cardiolipin by transferring a phosphatidyl group from a second CDP-diacylglycerol to PG. It requires a divalent metal cation cofactor.

## References
PMID 3027100, PMID 3755721, PMID 3015943, PMID 1721057, PMID 16682971, PMID 16141072